A KEGG organism pathway
Organism: Brucella sp. BO3 (Prokaryotes > Bacteria > Alphaproteobacteria > Brucella)
Projected from a reference pathway through KEGG orthologs, so not all of it need apply to this organism.
Only part of this genome's gene assignments is listed here.

Reaction sequence 1 (genes listed for only part of it)
1) CO2 + D-Ribulose 1,5-bisphosphate => 3-Phospho-D-glycerate. Reaction R00024.
2) 3-Phospho-D-glycerate => 3-Phospho-D-glyceroyl phosphate. ATP + 3-Phospho-D-glycerate <=> ADP + 3-Phospho-D-glyceroyl phosphate (R01512, EC 2.7.2.3). Catalysed by phosphoglycerate kinase: pgk (GRI33_08540).
3) 3-Phospho-D-glyceroyl phosphate => D-Glyceraldehyde 3-phosphate. D-Glyceraldehyde 3-phosphate + Orthophosphate + NAD+ <=> 3-Phospho-D-glyceroyl phosphate + NADH + H+ (R01061, EC 1.2.1.12). Catalysed by glyceraldehyde 3-phosphate dehydrogenase (phosphorylating): gap (GRI33_08535).
4) D-Glyceraldehyde 3-phosphate => Glycerone phosphate. Reaction R01015.
5) D-Glyceraldehyde 3-phosphate + Glycerone phosphate => D-Fructose 1,6-bisphosphate. Reaction R01068.
6) D-Fructose 1,6-bisphosphate => D-Fructose 6-phosphate. D-Fructose 1,6-bisphosphate + H2O <=> D-Fructose 6-phosphate + Orthophosphate (R00762, EC 3.1.3.11). Catalysed by fructose-1,6-bisphosphatase I: GRI33_15595; fructose-1,6-bisphosphatase II / sedoheptulose-1,7-bisphosphatase: glpX (GRI33_05830).
7) D-Fructose 6-phosphate + D-Glyceraldehyde 3-phosphate <=> D-Erythrose 4-phosphate + D-Xylulose 5-phosphate (R01067, EC 2.2.1.1). Catalysed by transketolase: tkt (GRI33_08530).
8) D-Erythrose 4-phosphate + Glycerone phosphate => Sedoheptulose 1,7-bisphosphate. Reaction R01829.
9) From the product of step 7: D-Erythrose 4-phosphate + D-Fructose 6-phosphate => Sedoheptulose 7-phosphate + D-Glyceraldehyde 3-phosphate. Sedoheptulose 7-phosphate + D-Glyceraldehyde 3-phosphate <=> D-Erythrose 4-phosphate + D-Fructose 6-phosphate (R08575, EC 2.2.1.2). Catalysed by transaldolase: fsa (GRI33_08860).
10) From the product of step 8: Sedoheptulose 1,7-bisphosphate => Sedoheptulose 7-phosphate. Sedoheptulose 1,7-bisphosphate + H2O <=> Sedoheptulose 7-phosphate + Orthophosphate (R01845, EC 3.1.3.11, 3.1.3.37). Catalysed by fructose-1,6-bisphosphatase II / sedoheptulose-1,7-bisphosphatase: glpX.
11) Sedoheptulose 7-phosphate + D-Glyceraldehyde 3-phosphate <=> D-Ribose 5-phosphate + D-Xylulose 5-phosphate (R01641, EC 2.2.1.1). Catalysed by transketolase: tkt.
12) D-Ribose 5-phosphate <=> D-Ribulose 5-phosphate (R01056, EC 5.3.1.6). Catalysed by ribose 5-phosphate isomerase A: rpiA (GRI33_04865).
13) From the product of step 11: D-Xylulose 5-phosphate => D-Ribulose 5-phosphate. Reaction R01529.
14) D-Ribulose 5-phosphate => D-Ribulose 1,5-bisphosphate. Reaction R01523.

Further reactions
* Oxaloacetate => (S)-Malate. (S)-Malate + NAD+ <=> Oxaloacetate + NADH + H+ (R00342, EC 1.1.1.37). Catalysed by malate dehydrogenase: mdh (GRI33_09435).

Name of this pathway: Carbon fixation in photosynthetic organisms - Brucella sp. BO3
KEGG pathway brub00710
Class: Metabolism > Energy metabolism
